Pathway: Naphthalene degradation - Brucella abortus A13334
KEGG pathway baa00626
Organism: Brucella abortus A13334 (Prokaryotes > Bacteria > Alphaproteobacteria > Brucella)
The steps and any description are KEGG's general ones. This genome's genes are matched to them by orthology.
Class: Metabolism > Xenobiotics biodegradation and metabolism

## Reactions
1-Hydroxymethylnaphthalene => 1-Naphthaldehyde. 1-Hydroxymethylnaphthalene + NAD+ <=> 1-Naphthaldehyde + NADH + H+ (R06917, EC 1.1.1.1). Catalysed by S-(hydroxymethyl)glutathione dehydrogenase / alcohol dehydrogenase: BAA13334_I00256; alcohol dehydrogenase, propanol-preferring: BAA13334_I00140, BAA13334_I02281.
(2-Naphthyl)methanol => 2-Naphthaldehyde. (2-Naphthyl)methanol + NAD+ <=> 2-Naphthaldehyde + NADH + H+ (R06927, EC 1.1.1.1). Catalysed by S-(hydroxymethyl)glutathione dehydrogenase / alcohol dehydrogenase: BAA13334_I00256; alcohol dehydrogenase, propanol-preferring: BAA13334_I00140, BAA13334_I02281.
